# Sulfur cycle - Arthrobacter sp. UKPF54-2
KEGG pathway artu01320
Organism: Arthrobacter sp. UKPF54-2 (Prokaryotes > Bacteria > Actinomycetota > Arthrobacter)
Projected from a reference pathway through KEGG orthologs, so not all of it need apply to this organism.
Only part of this genome's gene assignments is listed here.
Class: Pathway map

Reactions:
* Sulfate => Adenylyl sulfate. ATP + Sulfate <=> Diphosphate + Adenylyl sulfate (R00529, EC 2.7.7.4). Catalysed by sulfate adenylyltransferase subunit 1: E7Y32_08655; sulfate adenylyltransferase subunit 2: cysD (E7Y32_08650).

Modules complete in this genome:
* Cysteine biosynthesis, serine => cysteine (M00021)
